One subsystem of AGORA2 Salmonella enterica subsp enterica serovar Schwarzengrund str CVM19633, a genome-scale metabolic model of Salmonella enterica subsp enterica serovar Schwarzengrund str CVM19633, version 2.01: 203 reactions and 63 genes (part 2 of 2).

105. isotetradecanoyl-1-acylglycerol-3-phosphate O-acyltransferase, EC 2.3.1.51
   1-isotetradecanoyl-sn-glycerol 3-phosphate (12-methyl-tridecanoyl, iso-C14) + fa1coa,Iso-C14:0 CoA Isotetradecanoyl-CoA -> Coenzyme A + proton + 1,2-diisotetradecanoyl-sn-glycerol 3-phosphate (12-methyl-tridecanoyl, iso-C14)  (cytosol)
   Genes: SESB_RS15540

106. isotetradecanoyl-phosphatidate cytidylyltransferase, EC 2.7.7.41
   CTP + proton + 1,2-diisotetradecanoyl-sn-glycerol 3-phosphate (12-methyl-tridecanoyl, iso-C14) -> CDP-1,2-diisotetradecanoylglycerol (12-methyl-tridecanoyl, iso-C14) + Diphosphate  (cytosol)
   Genes: SESB_RS02000 or WP_000922422.1

107. isotetradecanoyl-CDPdiacylglycerolsn-glycerol-3-phosphate 3-phosphatidyltransferase, EC 2.7.8.5
   CDP-1,2-diisotetradecanoylglycerol (12-methyl-tridecanoyl, iso-C14) + Glycerol 3-phosphate -> CMP + proton + Phosphatidylglycerophosphate (12-methyltridecanoyl, iso-C14)  (cytosol)
   Genes: SESB_RS20195 or WP_001160192.1

108. isotetradecanoyl-Phosphatidylglycerophosphate phosphohydrolase, EC 3.1.3.27
   Water + Phosphatidylglycerophosphate (12-methyltridecanoyl, iso-C14) -> Phosphatidylglycerol (12-methyltridecanoyl, iso-C14) + hydrogenphosphate  (cytosol)
   Genes: (WP_000154059.1 or SESB_RS12915) or (WP_000948651.1 or SESB_RS13915)

109. isotetradecanoyl-CDPdiacylglycerol-serine O-phosphatidyltransferase, EC 2.7.8.8
   CDP-1,2-diisotetradecanoylglycerol (12-methyl-tridecanoyl, iso-C14) + L-serine -> CMP + proton + Phosphatidylserine (12-methyl-tridecanoyl, iso-C14)  (cytosol)
   Genes: SESB_RS16515

110. isotetradecanoyl-phosphatidylserine decarboxylase, EC 4.1.1.65
   proton + Phosphatidylserine (12-methyl-tridecanoyl, iso-C14) -> Carbon dioxide + Phosphatidylethanolamine (12-methyl-tridecanoyl, iso-C14)  (cytosol)
   Genes: SESB_RS10965

111. isopentadecanoyl-glycerol-3-phosphate O-acyltransferase, EC 2.3.1.15
   Glycerol 3-phosphate + proton + fa3coa,Iso-C15:0 CoA Isopentadecanoyl-CoA -> 1-isopentadecanoyl-sn-glycerol 3-phosphate (13-methyl-tetradecanoyl, iso-C15) + Coenzyme A  (cytosol)
   Genes: (WP_001272785.1 or SESB_RS20935) or (SESB_RS11780 and SESB_RS15715)

112. isopentadecanoyl-1-acylglycerol-3-phosphate O-acyltransferase, EC 2.3.1.51
   1-isopentadecanoyl-sn-glycerol 3-phosphate (13-methyl-tetradecanoyl, iso-C15) + fa3coa,Iso-C15:0 CoA Isopentadecanoyl-CoA -> Coenzyme A + proton + 1,2-diisopentadecanoyl-sn-glycerol 3-phosphate (13-methyl-tetradecanoyl, iso-C15)  (cytosol)
   Genes: SESB_RS15540

113. isopentadecanoyl-phosphatidate cytidylyltransferase, EC 2.7.7.41
   CTP + proton + 1,2-diisopentadecanoyl-sn-glycerol 3-phosphate (13-methyl-tetradecanoyl, iso-C15) -> CDP-1,2-diisopentadecanoylglycerol (13-methyl-tetradecanoyl, iso-C15) + Diphosphate  (cytosol)
   Genes: WP_000922422.1 or SESB_RS02000

114. isopentadecanoyl-CDPdiacylglycerolsn-glycerol-3-phosphate 3-phosphatidyltransferase, EC 2.7.8.5
   CDP-1,2-diisopentadecanoylglycerol (13-methyl-tetradecanoyl, iso-C15) + Glycerol 3-phosphate -> CMP + proton + Phosphatidylglycerophosphate (13-methyltetradecanoyl, iso-C15)  (cytosol)
   Genes: SESB_RS20195 or WP_001160192.1

115. isopentadecanoyl-Phosphatidylglycerophosphate phosphohydrolase, EC 3.1.3.27
   Water + Phosphatidylglycerophosphate (13-methyltetradecanoyl, iso-C15) -> Phosphatidylglycerol (13-methyltetradecanoyl, iso-C15) + hydrogenphosphate  (cytosol)
   Genes: (SESB_RS12915 or WP_000154059.1) or (WP_000948651.1 or SESB_RS13915)

116. isopentadecanoyl-CDPdiacylglycerol-serine O-phosphatidyltransferase, EC 2.7.8.8
   CDP-1,2-diisopentadecanoylglycerol (13-methyl-tetradecanoyl, iso-C15) + L-serine -> CMP + proton + Phosphatidylserine (13-methyl-tetradecanoyl, iso-C15)  (cytosol)
   Genes: SESB_RS16515

117. isopentadecanoyl-phosphatidylserine decarboxylase, EC 4.1.1.65
   proton + Phosphatidylserine (13-methyl-tetradecanoyl, iso-C15) -> Carbon dioxide + Phosphatidylethanolamine (13-methyl-tetradecanoyl, iso-C15)  (cytosol)
   Genes: SESB_RS10965

118. isohexadecanoyl-glycerol-3-phosphate O-acyltransferase, EC 2.3.1.15
   Glycerol 3-phosphate + proton + fa6coa,Iso-C16:0 CoA Isohexadecanoyl-CoA -> 1-isohexadecanoyl-sn-glycerol 3-phosphate (14-methyl-pentadecanoyl, iso-C16) + Coenzyme A  (cytosol)
   Genes: (WP_001272785.1 or SESB_RS20935) or (SESB_RS15715 and SESB_RS11780)

119. isohexadecanoyl-1-acylglycerol-3-phosphate O-acyltransferase, EC 2.3.1.51
   1-isohexadecanoyl-sn-glycerol 3-phosphate (14-methyl-pentadecanoyl, iso-C16) + fa6coa,Iso-C16:0 CoA Isohexadecanoyl-CoA -> Coenzyme A + proton + 1,2-diisohexadecanoyl-sn-glycerol 3-phosphate (14-methyl-pentadecanoyl, iso-C16)  (cytosol)
   Genes: SESB_RS15540

120. isohexadecanoyl-phosphatidate cytidylyltransferase, EC 2.7.7.41
   CTP + proton + 1,2-diisohexadecanoyl-sn-glycerol 3-phosphate (14-methyl-pentadecanoyl, iso-C16) -> CDP-1,2-diisohexadecanoylglycerol (14-methyl-pentadecanoyl, iso-C16) + Diphosphate  (cytosol)
   Genes: SESB_RS02000 or WP_000922422.1

121. isohexadecanoyl-CDPdiacylglycerolsn-glycerol-3-phosphate 3-phosphatidyltransferase, EC 2.7.8.5
   CDP-1,2-diisohexadecanoylglycerol (14-methyl-pentadecanoyl, iso-C16) + Glycerol 3-phosphate -> CMP + proton + Phosphatidylglycerophosphate (14-methylpentadecanoyl, iso-C16)  (cytosol)
   Genes: WP_001160192.1 or SESB_RS20195

122. isohexadecanoyl-Phosphatidylglycerophosphate phosphohydrolase, EC 3.1.3.27
   Water + Phosphatidylglycerophosphate (14-methylpentadecanoyl, iso-C16) -> Phosphatidylglycerol (14-methylpentadecanoyl, iso-C16) + hydrogenphosphate  (cytosol)
   Genes: (SESB_RS12915 or WP_000154059.1) or (SESB_RS13915 or WP_000948651.1)

123. isohexadecanoyl-CDPdiacylglycerol-serine O-phosphatidyltransferase, EC 2.7.8.8
   CDP-1,2-diisohexadecanoylglycerol (14-methyl-pentadecanoyl, iso-C16) + L-serine -> CMP + proton + Phosphatidylserine (14-methyl-pentadecanoyl, iso-C16)  (cytosol)
   Genes: SESB_RS16515

124. isohexadecanoyl-phosphatidylserine decarboxylase, EC 4.1.1.65
   proton + Phosphatidylserine (14-methyl-pentadecanoyl, iso-C16) -> Carbon dioxide + Phosphatidylethanolamine (14-methyl-pentadecanoyl, iso-C16)  (cytosol)
   Genes: SESB_RS10965

125. isoheptadecanoyl-glycerol-3-phosphate O-acyltransferase, EC 2.3.1.15
   Glycerol 3-phosphate + fa11coa, Iso-C17:0 CoA Isoheptadecanoyl-CoA -> 1-isoheptadecanoyl-sn-glycerol 3-phosphate (15-methyl-hexadecanoyl, iso-C17) + Coenzyme A  (cytosol)
   Genes: (WP_001272785.1 or SESB_RS20935) or (SESB_RS11780 and SESB_RS15715)

126. isoheptadecanoyl-1-acylglycerol-3-phosphate O-acyltransferase, EC 2.3.1.51
   1-isoheptadecanoyl-sn-glycerol 3-phosphate (15-methyl-hexadecanoyl, iso-C17) + fa11coa, Iso-C17:0 CoA Isoheptadecanoyl-CoA -> Coenzyme A + 1,2-diisoheptadecanoyl-sn-glycerol 3-phosphate (15-methyl-hexadecanoyl, iso-C17)  (cytosol)
   Genes: SESB_RS15540

127. isoheptadecanoyl-phosphatidate cytidylyltransferase, EC 2.7.7.41
   CTP + proton + 1,2-diisoheptadecanoyl-sn-glycerol 3-phosphate (15-methyl-hexadecanoyl, iso-C17) -> CDP-1,2-diisoheptadecanoylglycerol (15-methyl-hexadecanoyl, iso-C17) + Diphosphate  (cytosol)
   Genes: SESB_RS02000 or WP_000922422.1

128. isoheptadecanoyl-CDPdiacylglycerolsn-glycerol-3-phosphate 3-phosphatidyltransferase, EC 2.7.8.5
   CDP-1,2-diisoheptadecanoylglycerol (15-methyl-hexadecanoyl, iso-C17) + Glycerol 3-phosphate -> CMP + proton + Phosphatidylglycerophosphate (15-methyl-hexadecanoyl, iso-C17)  (cytosol)
   Genes: WP_001160192.1 or SESB_RS20195

129. isoheptadecanoyl-Phosphatidylglycerophosphate phosphohydrolase, EC 3.1.3.27
   Water + Phosphatidylglycerophosphate (15-methyl-hexadecanoyl, iso-C17) -> Phosphatidylglycerol (15-methyl-hexadecanoyl, iso-C17) + hydrogenphosphate  (cytosol)
   Genes: (WP_000154059.1 or SESB_RS12915) or (SESB_RS13915 or WP_000948651.1)

130. isoheptadecanoyl-CDPdiacylglycerol-serine O-phosphatidyltransferase, EC 2.7.8.8
   CDP-1,2-diisoheptadecanoylglycerol (15-methyl-hexadecanoyl, iso-C17) + L-serine -> CMP + proton + Phosphatidylserine (15-methyl-hexadecanoyl, iso-C17)  (cytosol)
   Genes: SESB_RS16515

131. isoheptadecanoyl-phosphatidylserine decarboxylase, EC 4.1.1.65
   proton + Phosphatidylserine (15-methyl-hexadecanoyl, iso-C17) -> Carbon dioxide + Phosphatidylethanolamine (15-methyl-hexadecanoyl, iso-C17)  (cytosol)
   Genes: SESB_RS10965

132. Glycerol-3-Phosphate Dehydrogenase (NAD), EC 1.1.1.94
   Glycerol 3-phosphate + Nicotinamide adenine dinucleotide <-> Dihydroxyacetone phosphate + proton + Nicotinamide adenine dinucleotide - reduced  (cytosol)
   Genes: SESB_RS03325 or SESB_RS03325

133. Alkaline Phosphatase, EC 3.1.3.1
   Dihydroxyacetone phosphate + Water -> glycerone + hydrogenphosphate  (cytosol)
   Genes: WP_000985571.1 or WP_000217907.1

134. Acyl-CoA:glycerone-phosphate O-acyltransferase
   Acyl coenzyme A + Dihydroxyacetone phosphate <-> 1-acylglycerone 3-phosphate(2-) + Coenzyme A + proton  (cytosol)
   Genes: SESB_RS20770 or WP_001122767.1

135. glycerol-3-phosphate dehydrogenase (NADP), EC 1.1.1.94
   Glycerol 3-phosphate + Nicotinamide adenine dinucleotide phosphate -> Dihydroxyacetone phosphate + proton + Nicotinamide adenine dinucleotide phosphate - reduced  (cytosol)
   Genes: SESB_RS03325 or SESB_RS03325

136. glycerol-3-phosphate dehydrogenase (ubiquinone-8), EC 1.1.99.5
   Glycerol 3-phosphate + Ubiquinone-8 -> Dihydroxyacetone phosphate + Ubiquinol-8  (cytosol)
   Genes: WP_000448178.1

137. glycerol-3-phosphate dehydrogenase (menaquinone-8), EC 1.1.99.5
   Glycerol 3-phosphate + Menaquinone 8 -> Dihydroxyacetone phosphate + Menaquinol 8  (cytosol)
   Genes: SESB_RS02500 or (SESB_RS11875 and (WP_000667152.1 or SESB_RS11880))

138. glycerol-3-phosphate dehydrogenase (demethylmenaquinone-8), EC 1.1.99.5
   2-Demethylmenaquinone 8 + Glycerol 3-phosphate -> 2-Demethylmenaquinol 8 + Dihydroxyacetone phosphate  (cytosol)
   Genes: SESB_RS02500 or (SESB_RS11875 and (WP_000667152.1 or SESB_RS11880))

139. glycerol 3 phosphate dehydrogenase FAD irreversible
   Flavin adenine dinucleotide oxidized + Glycerol 3-phosphate -> Dihydroxyacetone phosphate + Flavin adenine dinucleotide reduced  (cytosol)
   Genes: (SESB_RS11880 or WP_000667152.1) or SESB_RS02500 or SESB_RS11875 or WP_000448178.1

140. Phosphatidylserine syntase (n-C14:0), EC 2.7.8.8
   CDP-1,2-ditetradecanoylglycerol + L-serine -> CMP + proton + phosphatidylserine (ditetradecanoyl, n-C14:0)  (cytosol)
   Genes: SESB_RS16515

141. Phosphatidylserine decarboxylase (n-C14:0), EC 4.1.1.65
   proton + phosphatidylserine (ditetradecanoyl, n-C14:0) -> Carbon dioxide + phosphatidylethanolamine (ditetradecanoyl, n-C14:0)  (cytosol)
   Genes: SESB_RS10965

142. N-Acyl-L-amino-acid amidohydrolase
   N-Acyl-L-amino acid + Water <-> R total + proton + L-2-Amino acid  (cytosol)
   Genes: WP_001277825.1

143. 6-carboxyhexanoate-CoA ligase, EC 6.2.1.14
   ATP + Coenzyme A + Pimelate -> AMP + Pimeloyl-CoA + Diphosphate  (cytosol)

144. diacylglycerol kinase (n-C12:0), EC 2.7.1.107
   1,2-Diacyl-sn-glycerol (didodecanoyl, n-C12:0) + ATP -> ADP + proton + 1,2-didodecanoyl-sn-glycerol 3-phosphate  (cytosol)
   Genes: WP_000002900.1 or SESB_RS20940

145. diacylglycerol kinase (n-C14:0), EC 2.7.1.107
   1,2-Diacyl-sn-glycerol (ditetradecanoyl, n-C14:0) + ATP -> ADP + proton + 1,2-ditetradecanoyl-sn-glycerol 3-phosphate  (cytosol)
   Genes: SESB_RS20940 or WP_000002900.1

146. diacylglycerol kinase (n-C14:1), EC 2.7.1.107
   1,2-Diacyl-sn-glycerol (ditetradec-7-enoyl, n-C14:1) + ATP -> ADP + proton + 1,2-ditetradec-7-enoyl-sn-glycerol 3-phosphate  (cytosol)
   Genes: SESB_RS20940 or WP_000002900.1

147. diacylglycerol kinase (n-C16:0), EC 2.7.1.107
   1,2-Diacyl-sn-glycerol (dihexadecanoyl, n-C16:0) + ATP -> ADP + proton + 1,2-dihexadecanoyl-sn-glycerol 3-phosphate  (cytosol)
   Genes: SESB_RS20940 or WP_000002900.1

148. diacylglycerol kinase (n-C16:1), EC 2.7.1.107
   1,2-Diacyl-sn-glycerol (dihexadec-9-enoyl, n-C16:1) + ATP -> ADP + proton + 1,2-dihexadec-9-enoyl-sn-glycerol 3-phosphate  (cytosol)
   Genes: SESB_RS20940 or WP_000002900.1

149. diacylglycerol kinase (n-C18:0), EC 2.7.1.107
   1,2-Diacyl-sn-glycerol (dioctadecanoyl, n-C18:0) + ATP -> ADP + proton + 1,2-dioctadecanoyl-sn-glycerol 3-phosphate  (cytosol)
   Genes: WP_000002900.1 or SESB_RS20940

150. diacylglycerol kinase (n-C18:1), EC 2.7.1.107
   1,2-Diacyl-sn-glycerol (dioctadec-11-enoyl, n-C18:1) + ATP -> ADP + proton + 1,2-dioctadec-11-enoyl-sn-glycerol 3-phosphate  (cytosol)
   Genes: SESB_RS20940 or WP_000002900.1

151. Ethanolamine-Phosphate Cytidylyltransferase, EC 2.7.7.14
   (2-Aminoethyl)phosphonate + CTP + proton -> CMP-2-aminoethylphosphonate + Diphosphate  (cytosol)
   Genes: SESB_RS09055

152. Glycerophosphodiester Phosphodiesterase (Glycerophosphocholine), EC 3.1.4.2, 3.1.4.46
   sn-Glycero-3-phosphocholine + Water -> Choline + Glycerol 3-phosphate + proton  (cytosol)
   Genes: (WP_000073548.1 or SESB_RS02615 or WP_000858946.1) or SESB_RS11865

153. Choline dehydrogenase (NADP)
   Choline + Nicotinamide adenine dinucleotide phosphate <-> betaine aldehyde + proton + Nicotinamide adenine dinucleotide phosphate - reduced  (cytosol)
   Genes: SESB_RS04860 or SESB_RS03245 or SESB_RS14105 or SESB_RS00365 or WP_000864927.1 or WP_000152563.1

154. Phosphatidylcholine:Sterol O-Acyltransferase, EC 2.3.1.43
   cholesterol + Phosphatidylcholine -> lysophosphatidylcholine + cholesterol ester  (cytosol)
   Genes: SESB_RS09435 or WP_000118933.1

155. Lysolecithin 2,3-acylmutase
   2-Acyl-Sn-Glycero-3-Phosphocholine <-> lysophosphatidylcholine  (cytosol)
   Genes: WP_000071169.1 or SESB_RS14950

156. anteisoheptadecanoyl-Diacylglycerol kinase, EC 2.7.1.107
   1,2-Dianteisoheptadecanoyl-sn-glycerol + ATP -> ADP + proton + 1,2-dianteisoheptadecanoyl-sn-glycerol 3-phosphate (14-methyl-hexadecanoyl, anteiso-C17)  (cytosol)
   Genes: WP_000002900.1 or SESB_RS20940

157. anteisopentadecanoyl-Diacylglycerol kinase, EC 2.7.1.107
   1,2-Dianteisopentadecanoyl-sn-glycerol + ATP -> ADP + proton + 1,2-dianteisopentadecanoyl-sn-glycerol 3-phosphate (12-methyl-tetradecanoyl, anteiso-C15)  (cytosol)
   Genes: SESB_RS20940 or WP_000002900.1

158. isoheptadecanoyl-Diacylglycerol kinase, EC 2.7.1.107
   1,2-Diisoheptadecanoyl-sn-glycerol + ATP -> ADP + proton + 1,2-diisoheptadecanoyl-sn-glycerol 3-phosphate (15-methyl-hexadecanoyl, iso-C17)  (cytosol)
   Genes: WP_000002900.1 or SESB_RS20940

159. isohexadecanoyl-Diacylglycerol kinase, EC 2.7.1.107
   1,2-Diisohexadecanoyl-sn-glycerol + ATP -> ADP + proton + 1,2-diisohexadecanoyl-sn-glycerol 3-phosphate (14-methyl-pentadecanoyl, iso-C16)  (cytosol)
   Genes: WP_000002900.1 or SESB_RS20940

160. isopentadecanoyl-Diacylglycerol kinase, EC 2.7.1.107
   1,2-Diisopentadecanoyl-sn-glycerol + ATP -> ADP + proton + 1,2-diisopentadecanoyl-sn-glycerol 3-phosphate (13-methyl-tetradecanoyl, iso-C15)  (cytosol)
   Genes: SESB_RS20940 or WP_000002900.1

161. isotetradecanoyl-Diacylglycerol kinase, EC 2.7.1.107
   1,2-Diisotetradecanoyl-sn-glycerol + ATP -> ADP + proton + 1,2-diisotetradecanoyl-sn-glycerol 3-phosphate (12-methyl-tridecanoyl, iso-C14)  (cytosol)
   Genes: WP_000002900.1 or SESB_RS20940

162. Lysophospholipase L1 (2-acylglycerophosphoethanolamine, n-C12:0), EC 3.1.1.5
   1-Acyl-sn-glycero-3-phosphoethanolamine (n-C12:0) + Water -> laurate + sn-Glycero-3-phosphoethanolamine + proton  (cytosol)
   Genes: SESB_RS16840 or WP_000487685.1

163. Glycerophosphodiester phosphodiesterase (Glycerophosphoethanolamine), EC 3.1.4.46
   sn-Glycero-3-phosphoethanolamine + Water -> Ethanolamine + Glycerol 3-phosphate + proton  (cytosol)
   Genes: (WP_000858946.1 or SESB_RS02615 or WP_000073548.1) or SESB_RS11865

164. Lysophospholipase L1 (2-acylglycerophosphoethanolamine, n-C14:0), EC 3.1.1.5
   1-Acyl-sn-glycero-3-phosphoethanolamine (n-C14:0) + Water -> sn-Glycero-3-phosphoethanolamine + proton + tetradecanoate (n-C14:0)  (cytosol)
   Genes: SESB_RS16840 or WP_000487685.1

165. Lysophospholipase L1 (2-acylglycerophosphoethanolamine, n-C14:1), EC 3.1.1.5
   1-Acyl-sn-glycero-3-phosphoethanolamine (n-C14:1) + Water -> sn-Glycero-3-phosphoethanolamine + proton + tetradecenoate (n-C14:1)  (cytosol)
   Genes: WP_000487685.1 or SESB_RS16840

166. Lysophospholipase L1 (2-acylglycerophosphoethanolamine, n-C16:0), EC 3.1.1.5
   1-Acyl-sn-glycero-3-phosphoethanolamine (n-C16:0) + Water -> sn-Glycero-3-phosphoethanolamine + proton + Hexadecanoate (n-C16:0)  (cytosol)
   Genes: WP_000487685.1 or SESB_RS16840

167. Lysophospholipase L1 (2-acylglycerophosphoethanolamine, n-C16:1), EC 3.1.1.5
   1-Acyl-sn-glycero-3-phosphoethanolamine (n-C16:1) + Water -> sn-Glycero-3-phosphoethanolamine + proton + Hexadecenoate (n-C16:1)  (cytosol)
   Genes: SESB_RS16840 or WP_000487685.1

168. Lysophospholipase L1 (2-acylglycerophosphoethanolamine, n-C18:0), EC 3.1.1.5
   1-Acyl-sn-glycero-3-phosphoethanolamine (n-C18:0) + Water -> sn-Glycero-3-phosphoethanolamine + proton + octadecanoate (n-C18:0)  (cytosol)
   Genes: SESB_RS16840 or WP_000487685.1

169. Lysophospholipase L1 (2-acylglycerophosphoethanolamine, n-C18:1), EC 3.1.1.5
   1-Acyl-sn-glycero-3-phosphoethanolamine (n-C18:1) + Water -> sn-Glycero-3-phosphoethanolamine + proton + octadecenoate (n-C18:1)  (cytosol)
   Genes: WP_000487685.1 or SESB_RS16840

170. Lysophospholipase L1 (2-acylglycerophosphoglycerol, n-C12:0), EC 3.1.1.5
   1-Acyl-sn-glycero-3-phosphoglycerol (n-C12:0) + Water -> laurate + Glycerophosphoglycerol + proton  (cytosol)
   Genes: SESB_RS16840 or WP_000487685.1

171. Glycerophosphodiester phosphodiesterase (Glycerophosphoglycerol), EC 3.1.4.46
   Glycerophosphoglycerol + Water -> Glycerol 3-phosphate + Glycerol + proton  (cytosol)
   Genes: (SESB_RS02615 or WP_000073548.1 or WP_000858946.1) or SESB_RS11865

172. Lysophospholipase L1 (2-acylglycerophosphoglycerol, n-C14:0), EC 3.1.1.5
   1-Acyl-sn-glycero-3-phosphoglycerol (n-C14:0) + Water -> Glycerophosphoglycerol + proton + tetradecanoate (n-C14:0)  (cytosol)
   Genes: SESB_RS16840 or WP_000487685.1

173. Lysophospholipase L1 (2-acylglycerophosphoglycerol, n-C14:1), EC 3.1.1.5
   1-Acyl-sn-glycero-3-phosphoglycerol (n-C14:1) + Water -> Glycerophosphoglycerol + proton + tetradecenoate (n-C14:1)  (cytosol)
   Genes: SESB_RS16840 or WP_000487685.1

174. Lysophospholipase L1 (2-acylglycerophosphoglycerol, n-C16:0), EC 3.1.1.5
   1-Acyl-sn-glycero-3-phosphoglycerol (n-C16:0) + Water -> Glycerophosphoglycerol + proton + Hexadecanoate (n-C16:0)  (cytosol)
   Genes: SESB_RS16840 or WP_000487685.1

175. Lysophospholipase L1 (2-acylglycerophosphoglycerol, n-C16:1), EC 3.1.1.5
   1-Acyl-sn-glycero-3-phosphoglycerol (n-C16:1) + Water -> Glycerophosphoglycerol + proton + Hexadecenoate (n-C16:1)  (cytosol)
   Genes: SESB_RS16840 or WP_000487685.1

176. Lysophospholipase L1 (2-acylglycerophosphoglycerol, n-C18:0), EC 3.1.1.5
   1-Acyl-sn-glycero-3-phosphoglycerol (n-C18:0) + Water -> Glycerophosphoglycerol + proton + octadecanoate (n-C18:0)  (cytosol)
   Genes: WP_000487685.1 or SESB_RS16840

177. Lysophospholipase L1 (2-acylglycerophosphoglycerol, n-C18:1), EC 3.1.1.5
   1-Acyl-sn-glycero-3-phosphoglycerol (n-C18:1) + Water -> Glycerophosphoglycerol + proton + octadecenoate (n-C18:1)  (cytosol)
   Genes: SESB_RS16840 or WP_000487685.1

178. Lysophospholipase L2 (2-acylglycerophosphotidate, n-C12:0), EC 3.1.1.5
   2-dodecanoyl-sn-glycerol 3-phosphate + Water -> laurate + Glycerol 3-phosphate + 2 proton  (cytosol)
   Genes: WP_000487685.1 or SESB_RS16840

179. Lysophospholipase L2 (2-acylglycerophosphotidate, n-C14:0), EC 3.1.1.5
   2-tetradecanoyl-sn-glycerol 3-phosphate + Water -> Glycerol 3-phosphate + 2 proton + tetradecanoate (n-C14:0)  (cytosol)
   Genes: SESB_RS16840 or WP_000487685.1

180. Lysophospholipase L2 (2-acylglycerophosphotidate, n-C14:1), EC 3.1.1.5
   2-tetradec-7-enoyl-sn-glycerol 3-phosphate + Water -> Glycerol 3-phosphate + 2 proton + tetradecenoate (n-C14:1)  (cytosol)
   Genes: WP_000487685.1 or SESB_RS16840

181. Lysophospholipase L2 (2-acylglycerophosphotidate, n-C16:0), EC 3.1.1.5
   2-hexadecanoyl-sn-glycerol 3-phosphate + Water -> Glycerol 3-phosphate + 2 proton + Hexadecanoate (n-C16:0)  (cytosol)
   Genes: WP_000487685.1 or SESB_RS16840

182. Lysophospholipase L2 (2-acylglycerophosphotidate, n-C16:1), EC 3.1.1.5
   2-hexadec-9-enoyl-sn-glycerol 3-phosphate + Water -> Glycerol 3-phosphate + 2 proton + Hexadecenoate (n-C16:1)  (cytosol)
   Genes: SESB_RS16840 or WP_000487685.1

183. Lysophospholipase L2 (2-acylglycerophosphotidate, n-C18:0), EC 3.1.1.5
   2-octadecanoyl-sn-glycerol 3-phosphate + Water -> Glycerol 3-phosphate + 2 proton + octadecanoate (n-C18:0)  (cytosol)
   Genes: SESB_RS16840 or WP_000487685.1

184. Lysophospholipase L2 (2-acylglycerophosphotidate, n-C18:1), EC 3.1.1.5
   2-octadec-11-enoyl-sn-glycerol 3-phosphate + Water -> Glycerol 3-phosphate + 2 proton + octadecenoate (n-C18:1)  (cytosol)
   Genes: SESB_RS16840 or WP_000487685.1

185. Lysophospholipase L2 (2-acylglycerophosphoethanolamine, n-C12:0), EC 3.1.1.5
   2-Acyl-sn-glycero-3-phosphoethanolamine (n-C12:0) + Water -> laurate + sn-Glycero-3-phosphoethanolamine + proton  (cytosol)
   Genes: SESB_RS16840 or WP_000487685.1

186. Lysophospholipase L2 (2-acylglycerophosphoethanolamine, n-C14:0), EC 3.1.1.5
   2-Acyl-sn-glycero-3-phosphoethanolamine (n-C14:0) + Water -> sn-Glycero-3-phosphoethanolamine + proton + tetradecanoate (n-C14:0)  (cytosol)
   Genes: WP_000487685.1 or SESB_RS16840

187. Lysophospholipase L2 (2-acylglycerophosphoethanolamine, n-C14:1), EC 3.1.1.5
   2-Acyl-sn-glycero-3-phosphoethanolamine (n-C14:1) + Water -> sn-Glycero-3-phosphoethanolamine + proton + tetradecenoate (n-C14:1)  (cytosol)
   Genes: WP_000487685.1 or SESB_RS16840

188. Lysophospholipase L2 (2-acylglycerophosphoethanolamine, n-C16:0), EC 3.1.1.5
   2-Acyl-sn-glycero-3-phosphoethanolamine (n-C16:0) + Water -> sn-Glycero-3-phosphoethanolamine + proton + Hexadecanoate (n-C16:0)  (cytosol)
   Genes: SESB_RS16840 or WP_000487685.1

189. Lysophospholipase L2 (2-acylglycerophosphoethanolamine, n-C16:1), EC 3.1.1.5
   2-Acyl-sn-glycero-3-phosphoethanolamine (n-C16:1) + Water -> sn-Glycero-3-phosphoethanolamine + proton + Hexadecenoate (n-C16:1)  (cytosol)
   Genes: SESB_RS16840 or WP_000487685.1

190. Lysophospholipase L2 (2-acylglycerophosphoethanolamine, n-C18:0), EC 3.1.1.5
   2-Acyl-sn-glycero-3-phosphoethanolamine (n-C18:0) + Water -> sn-Glycero-3-phosphoethanolamine + proton + octadecanoate (n-C18:0)  (cytosol)
   Genes: SESB_RS16840 or WP_000487685.1

191. Lysophospholipase L2 (2-acylglycerophosphoethanolamine, n-C18:1), EC 3.1.1.5
   2-Acyl-sn-glycero-3-phosphoethanolamine (n-C18:1) + Water -> sn-Glycero-3-phosphoethanolamine + proton + octadecenoate (n-C18:1)  (cytosol)
   Genes: WP_000487685.1 or SESB_RS16840

192. Lysophospholipase L2 (2-acylglycerophosphoglycerol, n-C12:0), EC 3.1.1.5
   2-Acyl-sn-glycero-3-phosphoglycerol (n-C12:0) + Water -> laurate + Glycerophosphoglycerol + proton  (cytosol)
   Genes: WP_000487685.1 or SESB_RS16840

193. Lysophospholipase L2 (2-acylglycerophosphoglycerol, n-C14:0), EC 3.1.1.5
   2-Acyl-sn-glycero-3-phosphoglycerol (n-C14:0) + Water -> Glycerophosphoglycerol + proton + tetradecanoate (n-C14:0)  (cytosol)
   Genes: WP_000487685.1 or SESB_RS16840

194. Lysophospholipase L2 (2-acylglycerophosphoglycerol, n-C14:1), EC 3.1.1.5
   2-Acyl-sn-glycero-3-phosphoglycerol (n-C14:1) + Water -> Glycerophosphoglycerol + proton + tetradecenoate (n-C14:1)  (cytosol)
   Genes: WP_000487685.1 or SESB_RS16840

195. Lysophospholipase L2 (2-acylglycerophosphoglycerol, n-C16:0), EC 3.1.1.5
   2-Acyl-sn-glycero-3-phosphoglycerol (n-C16:0) + Water -> Glycerophosphoglycerol + proton + Hexadecanoate (n-C16:0)  (cytosol)
   Genes: SESB_RS16840 or WP_000487685.1

196. Lysophospholipase L2 (2-acylglycerophosphoglycerol, n-C16:1), EC 3.1.1.5
   2-Acyl-sn-glycero-3-phosphoglycerol (n-C16:1) + Water -> Glycerophosphoglycerol + proton + Hexadecenoate (n-C16:1)  (cytosol)
   Genes: WP_000487685.1 or SESB_RS16840

197. Lysophospholipase L2 (2-acylglycerophosphoglycerol, n-C18:0), EC 3.1.1.5
   2-Acyl-sn-glycero-3-phosphoglycerol (n-C18:0) + Water -> Glycerophosphoglycerol + proton + octadecanoate (n-C18:0)  (cytosol)
   Genes: WP_000487685.1 or SESB_RS16840

198. Lysophospholipase L2 (2-acylglycerophosphoglycerol, n-C18:1), EC 3.1.1.5
   2-Acyl-sn-glycero-3-phosphoglycerol (n-C18:1) + Water -> Glycerophosphoglycerol + proton + octadecenoate (n-C18:1)  (cytosol)
   Genes: SESB_RS16840 or WP_000487685.1

199. Serine-phosphoethanolamine ethanolaminephosphohydrolase
   Water + Serine phosphoethanolamine <-> O-phosphonatoethanaminium(1-) + proton + L-serine  (cytosol)
   Genes: SESB_RS15585

200. Phosphoethanolamine Cytidyltransferase, EC 2.7.7.14
   CTP + O-phosphonatoethanaminium(1-) + proton -> CDP-ethanolamine(1-) + Diphosphate  (cytosol)
   Genes: SESB_RS09055

201. Alkyl Acylglycerol Phosphoethanolamine Transferase
   1-alkyl 2-acylglycerol + CDP-ethanolamine(1-) + proton -> 1-alkyl 2-acylglycerol 3-phosphoethanolamine + CMP + Water  (cytosol)
   Genes: SESB_RS01515 or WP_000964138.1

202. S-Adenosyl-L-Methionine:Ethanolamine-Phosphate N-Methyltransferase, EC 2.1.1.103
   S-Adenosyl-L-methionine + O-phosphonatoethanaminium(1-) <-> N-methylethanolaminium phosphate(1-) + S-Adenosyl-L-homocysteine + proton  (cytosol)
   Genes: WP_000138960.1

203. CTP:N-methylethanolamine-phosphate cytidylyltransferase
   N-methylethanolaminium phosphate(1-) + CTP + proton <-> CDP-N-methylethanolamine + Diphosphate  (cytosol)
   Genes: WP_000741649.1 or SESB_RS06135

Subsystem: Glycerophospholipid metabolism